Sulfur cycle - Mycolicibacterium mucogenicum
KEGG pathway mmuc01320
Organism: Mycolicibacterium mucogenicum (Prokaryotes > Bacteria > Actinomycetota > Mycolicibacterium)
Genes are placed on KEGG's reference pathway by orthology. The organism may not use every step.
Only part of this genome's gene assignments is listed here.
Class: Pathway map

## Assimilatory sulfate reduction, sulfate => H2S (module M00176, complete in this genome)
(1) Sulfate => Adenylyl sulfate. ATP + Sulfate <=> Diphosphate + Adenylyl sulfate (R00529, EC 2.7.7.4). Catalysed by bifunctional enzyme CysN/CysC: cysC (C1S78_001700), cysN (C1S78_006630); sulfate adenylyltransferase subunit 2: cysD (C1S78_001705), cysD (C1S78_006625).
(2) Adenylyl sulfate => 3'-Phosphoadenylyl sulfate. ATP + Adenylyl sulfate <=> ADP + 3'-Phosphoadenylyl sulfate (R00509, EC 2.7.1.25). Catalysed by bifunctional enzyme CysN/CysC: cysC, cysN.
(3) 3'-Phosphoadenylyl sulfate => Sulfite. Reaction R02021.
(4) Sulfite => Hydrogen sulfide. Reaction R00858 or R00859.

## Modules complete in this genome
Cysteine biosynthesis, serine => cysteine (M00021)
Assimilatory sulfate reduction, sulfate => H2S (M00176)
